Path2Models BMID000000142688: Tropane, piperidine and pyridine alkaloid biosynthesis
Organism: Tepidanaerobacter acetatoxydans (strain DSM 21804 / JCM 16047 / Re1)
2 reactions and 3 genes.
The model assigns no subsystems; reactions are grouped by the KEGG pathway of their KEGG reaction, so a group may be only a fragment of its pathway. Arrows are two-way because the pipeline did not curate directions.

reaction | equation | compartment | EC | gene rule | PMID
L-Phenylalanine:2-oxoglutarate aminotransferase | 2-oxoglutarate + L-phenylalanine <-> keto-phenylpyruvate + L-glutamate | intracellular | 2.6.1.1, 2.6.1.24, 2.6.1.42, 2.6.1.5, 2.6.1.57, 2.6.1.58, 2.6.1.60, 2.6.1.7, 2.6.1.9 | TEPIRE1_23510 or TEPIRE1_7360 or TEPIRE1_15070 | -
L-phenylalanine:pyruvate aminotransferase | pyruvate + L-phenylalanine <-> keto-phenylpyruvate + L-alanine zwitterion | intracellular | 2.6.1.58 | TEPIRE1_15070 or TEPIRE1_23510 or TEPIRE1_7360 | -